A. balhimycina genome-scale model (Fxe/biomodels): Glutamate and glutamine metabolism
Organism: an organism or community that the file does not name
13 reactions and 12 genes.

reaction | equation | compartment | EC | gene rule | PMID
661: glutathione-disulfide reductase | NADP + 2 RGT ⇌ NADPH + OGT | cytoplasm | 1.8.1.7 | Contig1022.orf2 | -
662: glutathione-disulfide reductase | NADP + 2 RGT ⇌ NADPH + OGT | cytoplasm | 1.8.1.7 | Contig1748.orf5 | -
663: 1-pyrroline-5-carboxylate dehydrogenase | NAD + P5C → GLU + NADH | cytoplasm | 1.5.1.12 | Contig1493.orf3 | -
668: aspartate transaminase | 4HPP + GLU → AKG + TYR | cytoplasm | 2.6.1.1 | Contig1912.orf5 | -
669: aspartate transaminase | GLU + PHPYR ⇌ AKG + PHE | cytoplasm | 2.6.1.1 | Contig1912.orf5 | -
670: glutamate racemase | DGLUTAMATE ⇌ GLU | cytoplasm | 5.1.1.3 | Contig1916.orf10 | -
664: 1-pyrroline-5-carboxylate dehydrogenase | NAD + P5C → GLU + NADH | cytoplasm | 1.5.1.12 | Contig1562.orf2 | -
665: 1-pyrroline-5-carboxylate dehydrogenase | NAD + P5C → GLU + NADH | cytoplasm | 1.5.1.12 | Contig1569.orf2 | -
666: 1-pyrroline-5-carboxylate dehydrogenase | NAD + P5C → GLU + NADH | cytoplasm | 1.5.1.12 | Contig1737.orf2 | -
667: NAD synthase (glutamine-hydrolysing) | ATP + GLN + NAAD → AMP + GLU + NAD + PPI | cytoplasm | 6.3.5.1 | Contig1783.orf4 | -
671: 1-pyrroline-5-carboxylate dehydrogenase | NAD + P5C → GLU + NADH | cytoplasm | 1.5.1.12 | Contig1987.orf2 | -
672: 1-pyrroline-5-carboxylate dehydrogenase | NAD + P5C → GLU + NADH | cytoplasm | 1.5.1.12 | Contig2064.orf6 | -
673: 1-pyrroline-5-carboxylate dehydrogenase | NAD + P5C → GLU + NADH | cytoplasm | 1.5.1.12 | Contig2139.orf34 | -